One subsystem of Model Exported from COBRA Toolbox (emilpaulitz/PCM), a genome-scale metabolic model of Arabidopsis thaliana: 25 reactions and 69 genes.

- Adenosine 5-triphosphate + Aspartate → Adenosine 5-diphosphate + Aspartyl-4-phosphate in the chloroplast. ATP:L-aspartate 4-phosphotransferase (EC 2.7.2.4), encoded by LOC107787859 or LOC107792492 or LOC107813003 or LOC107820047 or NW_015912332.1_prot_XP_016462395.1_55632 or NW_015923524.1_prot_XP_016472119.1_64387 or NW_015824090.1_prot_XP_016501736.1_15444 or NW_015824090.1_prot_XP_016501737.1_15443 or NW_015824090.1_prot_XP_016501738.1_15442 or NW_015824090.1_prot_XP_016501739.1_15441 or NW_015789010.1_prot_XP_016493718.1_788 or NW_015789010.1_prot_XP_016493780.1_789 or NW_015789010.1_prot_XP_016493840.1_790 or NW_015789010.1_prot_XP_016493907.1_791 or NW_015789010.1_prot_XP_016493953.1_792.
- NADP+ + Orthophosphate + Aspartate 4-semialdehyde ⇌ NADPH + H+, proton + Aspartyl-4-phosphate in the chloroplast. L-Aspartate-4-semialdehyde:NADP+ oxidoreductase (phosphorylating) (EC 1.2.1.11), encoded by LOC107820046.
- alpha-Ketoglutarate, 2-Oxoglutarate + H+, proton + Cysteine ⇌ Glutamate + Mercaptopyruvate in the chloroplast. L-Cysteine:2-oxoglutarate aminotransferase (EC 2.6.1.1), encoded by NW_015790640.1_prot_XP_016502858.1_1560 or NW_015790640.1_prot_XP_016502867.1_1561 or NW_015790640.1_prot_XP_016502871.1_1562 or LOC107763872 or LOC107820992 or NW_015881709.1_prot_XP_016437863.1_33584 or NW_015881709.1_prot_XP_016437864.1_33585 or NW_015881709.1_prot_XP_016437865.1_33586.
- alpha-Ketoglutarate, 2-Oxoglutarate + O-Phosphoserine ⇌ Glutamate + 3-Phosphohydroxypyruvate in the chloroplast. 3-Phosphoserine:2-oxoglutarate aminotransferase (EC 2.6.1.52), encoded by LOC107777146 or LOC107804364.
- NAD+ + 3-Phosphoglycerate ⇌ NADH + H+, proton + 3-Phosphohydroxypyruvate in the chloroplast. 3-Phospho-D-glycerate:NAD+ 2-oxidoreductase (EC 1.1.1.95), encoded by NW_015891116.1_prot_XP_016445835.1_40755 or NW_015915051.1_prot_XP_016464968.1_57959 or NW_015923395.1_prot_XP_016472005.1_64281 or LOC107785065 or LOC107787868 or LOC107794066 or LOC107832592 or NW_015946437.1_prot_XP_016488570.1_79190 or NW_015911749.1_prot_XP_016461776.1_55066 or NW_015787832.1_prot_XP_016515968.1_266.
- NAD+ + Homoserine ⇌ NADH + H+, proton + Aspartate 4-semialdehyde in the chloroplast. L-Homoserine:NAD+ oxidoreductase (EC 1.1.1.3), encoded by LOC107787859 or LOC107792492 or NW_015912332.1_prot_XP_016462395.1_55632 or NW_015923524.1_prot_XP_016472119.1_64387.
- NADP+ + Homoserine ⇌ NADPH + H+, proton + Aspartate 4-semialdehyde in the chloroplast. L-homoserine:NADP+ oxidoreductase (EC 1.1.1.3), encoded by LOC107787859 or LOC107792492 or NW_015912332.1_prot_XP_016462395.1_55632 or NW_015923524.1_prot_XP_016472119.1_64387.
- H+, proton + Hydrosulfide + O-Phosphoserine → Orthophosphate + Cysteine in the chloroplast. O-phospho-L-serine:hydrogen-sulfide 2-amino-2-carboxyethyltransferase (EC 2.5.1.47), encoded by LOC107793898 or LOC107817517 or NW_015923146.1_prot_XP_016471829.1_64122.
- Cysteine + O-Phosphohomoserine → Orthophosphate + Cystathionine in the chloroplast. CTH synthase (EC 2.5.1.48), encoded by NW_015831798.1_prot_XP_016504665.1_18082 or LOC107814266 or NW_015891655.1_prot_XP_016446499.1_41348.
- Cysteine + O-Succinyl-L-homoserine ⇌ Cystathionine + Succinate in the chloroplast. O-succinyl-L-homoserine succinate-lyase (adding cysteine) (EC 2.5.1.48), no gene assigned. Imported from aragem model, gpr from Uniprot
- Serine + Homocysteine ⇌ H2O, water + Cystathionine in the chloroplast. L-serine hydro-lyase (adding homocysteine; L-cystathionine-forming) (EC 4.2.1.22), encoded by GRMZM2G082185_T01.CDS or GRMZM2G155323_T01.CDS or GRMZM2G155323_T02.CDS or GRMZM2G569855_T01.CDS or GRMZM2G569855_T02.CDS. Evidence and GPR from Uniprot or BRENDA
- H2O, water + D-Cysteine → Ammonia + Pyruvate + H+, proton + Hydrosulfide in the chloroplast. D-cysteine sulfide-lyase (deaminating; pyruvate-forming) (EC 4.4.1.15), no gene assigned. Imported from aragem model, gpr from Uniprot
- H+, proton + Hydrosulfide + O-Succinyl-L-homoserine → Homocysteine + Succinate in the chloroplast. O4-succinyl-L-homoserine:hydrogen sulfide S-(3-amino-3-carboxypropyl)transferase; (EC 2.5.1.48), no gene assigned. Imported from aragem model, gpr from Uniprot
- Homocysteine + 5-Methyltetrahydropteroyltri-L-glutamate → L-Methionine + Tetrahydropteroyltri-L-glutamate in the chloroplast. 5-Methyltetrahydropteroyltri-L-glutamate:L-homocysteine S-methyltransferase (EC 2.1.1.14), encoded by NW_015920290.1_prot_XP_016469453.1_61994 or NW_015920290.1_prot_XP_016469454.1_61995 or NW_015847405.1_prot_XP_016510071.1_22951 or NW_015928582.1_prot_XP_016476139.1_68003 or NW_015928582.1_prot_XP_016476141.1_68004 or NW_015880724.1_prot_XP_016437578.1_33325 or NW_015880724.1_prot_XP_016437579.1_33326 or NW_015951420.1_prot_XP_016491447.1_81762 or NW_015951420.1_prot_XP_016491448.1_81763 or NW_015888398.1_prot_XP_016442966.1_38176 or NW_015888398.1_prot_XP_016442967.1_38177.
- H2O, water + Adenosine 5-triphosphate + L-Methionine → Orthophosphate + Diphosphate, Pyrophosphate + S-Adenosylmethionine in the chloroplast. ATP:L-methionine S-adenosyltransferase (EC 2.5.1.6), encoded by GRMZM2G120302_T01.CDS or GRMZM2G120302_T02.CDS. Evidence and GPR from Uniprot or BRENDA
- H+, proton + Homoserine + Succinyl-CoA ⇌ CoA + O-Succinyl-L-homoserine in the chloroplast. succinyl-CoA:L-homoserine O-succinyltransferase (EC 2.3.1.46), encoded by unknown gene.
- H2O, water + O-Succinyl-L-homoserine → Ammonia + 2-Oxobutanoate + Succinate in the chloroplast. O-succinyl-L-homoserine succinate-lyase (deaminating; 2-oxobutanoate-forming) (EC 2.5.1.48), no gene assigned. Imported from aragem model, gpr from Uniprot
- Hydrosulfide + O-Acetyl-L-serine → Acetate + Cysteine in the chloroplast. O3-acetyl-L-serine:hydrogen-sulfide 2-amino-2-carboxyethyltransferase; (EC 2.5.1.47), encoded by LOC107793898 or LOC107817517 or NW_015923146.1_prot_XP_016471829.1_64122.
- Cysteine → D-Cysteine in the chloroplast. cysteine racemase (EC 5.1.1.10), encoded by unknown gene. Evidence and GPR from Uniprot or BRENDA
- H2O, water + Adenosylhomocysteine → Homocysteine + Adenosine in the chloroplast. S-adenosyl-L-homocysteine hydrolase (EC 3.13.2.1), encoded by Potri.001G320500 or Potri.017G059400. Evidence and GPR from Uniprot or BRENDA
- Mercaptopyruvate + Thioredoxin → Pyruvate + 2 H+, proton + Hydrosulfide + Thioredoxin disulfide in the chloroplast. 3-mercaptopyruvate:sulfide sulfurtransferase (EC 2.8.1.2), no gene assigned. Evidence and GPR from Uniprot or BRENDA
- [FA0705] CoA 2:0 [Acetyl coenzyme A] + Serine → CoA + O-Acetyl-L-serine in the chloroplast. acetyl-CoA:L-serine O-acetyltransferase (EC 2.3.1.30), encoded by LOC107760267.
- O-Acetyl-L-serine + Thiosulfate → Acetate + H+, proton + S-Sulfo-L-cysteine in the chloroplast. O-acetyl-L-serine:thiosulfate 2-amino-2-carboxyethyltransferase (EC 2.5.1.144), encoded by CS26 [At3g03630]. Imported from aragem model, gpr from Uniprot
- Adenosine 5-triphosphate + Homoserine → Adenosine 5-diphosphate + H+, proton + O-Phosphohomoserine in the chloroplast. H-Ser kinase (EC 2.7.1.39), encoded by LOC107773282 or LOC107789588 or LOC107807485 or LOC107811011.
- Serine → H2O, water + Dehydroalanine in the chloroplast. L-serine hydro-lyase (EC 4.3.1.17), encoded by P25306. Evidence and GPR from Uniprot or BRENDA

Subsystem: Cysteine and methionine metabolism